AGORA2 Escherichia coli 2719100: Purine synthesis
Organism: Escherichia coli 2719100
13 reactions and 13 genes.

- N6-(1,2-Dicarboxyethyl)-AMP ⇌ AMP + Fumarate in the cytosol. adenylsuccinate lyase (EC 4.3.2.2), encoded by (EC2719100_RS08095 or WP_000423742.1) or (EC2719100_RS08095 or WP_000423742.1).
- (S)-2-[5-Amino-1-(5-phospho-D-ribosyl)imidazole-4-carboxamido]succinate ⇌ 5-Amino-1-(5-Phospho-D-ribosyl)imidazole-4-carboxamide + Fumarate in the cytosol. adenylosuccinate lyase (EC 4.3.2.2), encoded by (EC2719100_RS08095 or WP_000423742.1) or (WP_000423742.1 or EC2719100_RS08095).
- 10-Formyltetrahydrofolate + 5-Amino-1-(5-Phospho-D-ribosyl)imidazole-4-carboxamide ⇌ 5-Formamido-1-(5-phospho-D-ribosyl)imidazole-4-carboxamide + 5,6,7,8-Tetrahydrofolate in the cytosol. Phosphoribosylaminoimidazolecarboxamide Formyltransferase (EC 2.1.2.3), encoded by 1116119.3.4947_12.peg.
- H2O + IMP ⇌ 5-Formamido-1-(5-phospho-D-ribosyl)imidazole-4-carboxamide in the cytosol. IMP Cyclohydrolase (EC 2.1.2.3, 3.5.4.10), encoded by 1116119.3.4947_12.peg.
- L-glutamine + H2O + 5-Phospho-alpha-D-ribose 1-diphosphate → L-glutamate + Diphosphate + 5-Phospho-beta-D-ribosylamine in the cytosol. Glutamine Phosphoribosyldiphosphate Amidotransferase (EC 2.4.2.14), encoded by 1116119.3.2938.peg.
- ATP + Glycine + 5-Phospho-beta-D-ribosylamine → ADP + N1-(5-Phospho-D-ribosyl)glycinamide + H+ + phosphate in the cytosol. phosphoribosylglycinamide synthetase (EC 6.3.4.13), encoded by 1116119.3.4946.peg.
- 10-Formyltetrahydrofolate + N1-(5-Phospho-D-ribosyl)glycinamide → N2-Formyl-N1-(5-phospho-D-ribosyl)glycinamide + H+ + 5,6,7,8-Tetrahydrofolate in the cytosol. phosphoribosylglycinamide formyltransferase, irreversible (EC 2.1.2.2), encoded by 1116119.3.2416_4.peg or 1116119.3.3107_3.peg.
- ATP + N2-Formyl-N1-(5-phospho-D-ribosyl)glycinamide + L-glutamine + H2O → ADP + 2-(Formamido)-N1-(5-phospho-D-ribosyl)acetamidine + L-glutamate + H+ + phosphate in the cytosol. Phosphoribosylformylglycinamidine Synthase (EC 6.3.5.3), encoded by 1116119.3.3170_5_6.peg or 1116119.3.3170_5_6.peg.
- ATP + 2-(Formamido)-N1-(5-phospho-D-ribosyl)acetamidine → ADP + 5-amino-1-(5-phospho-D-ribosyl)imidazole + 2 H+ + phosphate in the cytosol. phosphoribosylaminoimidazole synthase (EC 6.3.3.1), encoded by 1116119.3.3106_8.peg.
- 5-amino-1-(5-phospho-D-ribosyl)imidazole + ATP + Bicarbonate → 5-amino-1-(5-phospho-D-ribosyl)imidazole-4-carboxylate + ADP + H+ + phosphate in the cytosol. Phosphoribosylaminoimidazole carboxylase (EC 4.1.1.21), encoded by 1116119.3.891_9.peg.
- 5-amino-1-(5-phospho-D-ribosyl)imidazole-4-carboxylate + L-aspartate + ATP → (S)-2-[5-Amino-1-(5-phospho-D-ribosyl)imidazole-4-carboxamido]succinate + ADP + H+ + phosphate in the cytosol. phosphoribosylaminoimidazolesuccinocarboxamide synthase (EC 6.3.2.6), encoded by 1116119.3.3081_10.peg.
- ATP + Formate + N1-(5-Phospho-D-ribosyl)glycinamide → ADP + N2-Formyl-N1-(5-phospho-D-ribosyl)glycinamide + H+ + phosphate in the cytosol. GAR transformylase-T (EC 2.1.2.-), encoded by EC2719100_RS12180.
- ATP + Inosine → ADP + H+ + IMP in the cytosol. Insosine Kinase (EC 2.7.1.73), encoded by EC2719100_RS04270.

Genes: EC2719100_RS08095, WP_000423742.1, 1116119.3.4947_12.peg, 1116119.3.891_9.peg, 1116119.3.2416_4.peg, 1116119.3.3107_3.peg, EC2719100_RS12180, 1116119.3.2938.peg, EC2719100_RS04270, 1116119.3.4946.peg, 1116119.3.3106_8.peg, 1116119.3.3081_10.peg, 1116119.3.3170_5_6.peg